One subsystem of AGORA2 Escherichia coli O104 H4 str 11 4632 C3, a genome-scale metabolic model of Escherichia coli O104 H4 str 11 4632 C3, version 2.01: 18 reactions and 27 genes.

1. 5-Hydroxy-L-Tryptophan Decarboxy-Lyase, EC 4.1.1.28
   5-hydroxy-L-tryptophan + H+ => CO2 + Serotonin  (cytosol)
   Genes: EUMG_RS11715 or WP_001005579.1

2. 5-Hydroxykynurenamine Decarboxy-Lyase, EC 4.1.1.28
   5-hydroxykynurenine + H+ => 5-Hydroxykynurenamine + CO2  (cytosol)
   Genes: EUMG_RS11715 or WP_001005579.1

3. Acetyl Coenzyme A C-Acetyltransferase, EC 2.3.1.9
   2 Acetyl-CoA <=> Acetoacetyl-CoA + CoA  (cytosol)
   Genes: (WP_000438788.1 or EUMG_RS12295 or EUMG_RS20520 or WP_000531990.1) or (EUMG_RS20520 or WP_001206184.1 or EUMG_RS12295 or WP_000656051.1 or EUMG_RS18050)

4. anthranilate synthase, EC 4.1.3.27
   chorismate + L-glutamine => anthranilate + L-glutamate + H+ + Pyruvate  (cytosol)
   Genes: 1068619.3.4856_2_5.peg or 1068619.3.4857_1.peg

5. anthranilate phosphoribosyltransferase, EC 2.4.2.18
   anthranilate + 5-Phospho-alpha-D-ribose 1-diphosphate => Diphosphate + N-(5-Phospho-D-ribosyl)anthranilate  (cytosol)
   Genes: 1068619.3.4856_2_5.peg

6. phosphoribosylanthranilate isomerase, EC 5.3.1.24
   N-(5-Phospho-D-ribosyl)anthranilate <=> 1-(2-Carboxyphenylamino)-1-deoxy-D-ribulose 5-phosphate  (cytosol)
   Genes: 1068619.3.4855_9_6.peg

7. indole-3-glycerol-phosphate synthase, EC 4.1.1.48
   1-(2-Carboxyphenylamino)-1-deoxy-D-ribulose 5-phosphate + H+ => C-(3-Indolyl)-glycerol 3-phosphate + CO2 + H2O  (cytosol)
   Genes: 1068619.3.4855_9_6.peg

8. tryptophan synthase (indoleglycerol phosphate), EC 4.2.1.20
   C-(3-Indolyl)-glycerol 3-phosphate + L-serine => Glyceraldehyde 3-phosphate + H2O + L-tryptophan  (cytosol)
   Genes: 1068619.3.4853_10.peg or 1068619.3.4854_11.peg

9. (1S,2R)-1-C-(indol-3-yl)glycerol 3-phosphate, EC 4.2.1.20
   C-(3-Indolyl)-glycerol 3-phosphate <=> Glyceraldehyde 3-phosphate + Indole  (cytosol)
   Genes: (EUMG_RS02120 and EUMG_RS02115) or EUMG_RS07485

10. tryptophan synthase (indole), EC 4.2.1.122, 4.2.1.20
   Indole + L-serine => H2O + L-tryptophan  (cytosol)
   Genes: (EUMG_RS02120 and EUMG_RS02115) or EUMG_RS07485

11. L-Tryptophan Decarboxy-Lyase, EC 4.1.1.28
   H+ + L-tryptophan => CO2 + Tryptamine  (cytosol)
   Genes: EUMG_RS11715 or WP_001005579.1

12. Tryptophan 2-monooxygenase, EC 1.13.12.3
   O2 + L-tryptophan => CO2 + H2O + Indole-3-acetamide  (cytosol)

13. Tryptophanase (L-tryptophan) irreversible
   H2O + L-tryptophan => Indole + Ammonium + Pyruvate  (cytosol)

14. anthranilate synthase 2, EC 4.1.3.27
   chorismate + Ammonium => anthranilate + H2O + H+ + Pyruvate  (cytosol)
   Genes: (EUMG_RS02105 and EUMG_RS02100) or (WP_000052202.1 or EUMG_RS07650)

15. 5-(2-Formylethyl)-4,6-dihydroxypicolinate: NADP+ Oxidoreductase
   5-(beta-Formylethyl)-4,6-dihydroxypicolinate + H2O + NADP+ <=> 5-(beta-Carboxyethyl)-4,6-dihydroxypicolinate + 2 H+ + NADPH  (cytosol)
   Genes: WP_001289162.1 or EUMG_RS14760 or WP_000799956.1

16. 5-(2-Formylethyl)-4,6-dihydroxypicolinate: NAD+ Oxidoreductase
   5-(beta-Formylethyl)-4,6-dihydroxypicolinate + H2O + NAD+ <=> 5-(beta-Carboxyethyl)-4,6-dihydroxypicolinate + 2 H+ + NADH  (cytosol)
   Genes: EUMG_RS14760 or WP_000799956.1 or WP_001289162.1

17. Catalase, EC 1.11.1.6
   2 3-hydroxyanthranilate + 4 O2 => Cinnavalininate + 2 Hydrogen peroxide + 4 H+ + 2 superoxide  (cytosol)
   Genes: EUMG_RS23810 or EUMG_RS11780

18. Picolinic Acid Decarboxylase, EC 4.1.1.45
   cis,cis-2-amino-3-(3-oxoprop-1-enyl)but-2-enedioate + H+ => 2-aminomuconate 6-semialdehyde(1-) + CO2  (cytosol)
   Genes: WP_001265681.1

Genes: EUMG_RS11715, WP_001005579.1, WP_000438788.1, EUMG_RS12295, EUMG_RS20520, WP_000531990.1, WP_001206184.1, WP_000656051.1, EUMG_RS18050, 1068619.3.4856_2_5.peg, 1068619.3.4857_1.peg, EUMG_RS02105, EUMG_RS02100, WP_000052202.1, EUMG_RS07650, WP_001289162.1, EUMG_RS14760, WP_000799956.1, EUMG_RS23810, EUMG_RS11780, 1068619.3.4855_9_6.peg, WP_001265681.1, 1068619.3.4853_10.peg, 1068619.3.4854_11.peg, EUMG_RS02120, EUMG_RS02115, EUMG_RS07485

Subsystem: Tryptophan metabolism